Fructose and mannose metabolism in Lacticaseibacillus rhamnosus
Subsystem of Lactobacillus rhamnosus strain L156.4 (Tjmoutinho/Lactobacillus), a genome-scale metabolic model of Lacticaseibacillus rhamnosus. It holds 10 reactions and 17 genes.
The model file names no subsystems; reactions are grouped by the subsystem or pathway that their identifiers have in BiGG, VMH, KEGG or MetaCyc, so a group may be only a fragment of its pathway.

reaction | equation | compartment | EC | gene rule | PMID
rxn03886_c: D-sorbitol-6-phosphate:NAD 2-oxidoreductase | NAD + Sorbitol 6-phosphate <=> NADH + H+ + D-fructose-6-phosphate | cytosol | 1.1.1.140 | 47715_._248_._peg_._57 or 47715_._248_._peg_._57 | -
rxn02262_c: ATP:6-deoxy-L-galactose 1-phosphotransferase | ATP + L-Fucose <=> ADP + H+ + L-Fucose 1-phosphate | cytosol | 2.7.1.52 | 47715_._248_._peg_._1086 | -
rxn00627_c: ATP:D-fructose 1-phosphotransferase | ATP + D-Fructose <=> ADP + H+ + D-fructose-1-phosphate | cytosol | 2.7.1.3 | 47715_._248_._peg_._1769 | -
rxn01492_c: ATP:D-fructose-1-phosphate 6-phosphotransferase | ATP + D-fructose-1-phosphate <=> ADP + H+ + D-fructose-1,6-bisphosphate | cytosol | 2.7.1.56 | ((47715_._248_._peg_._2665 or 47715_._248_._peg_._345 or 47715_._248_._peg_._56) and 47715_._248_._peg_._1086) or 47715_._248_._peg_._331 | -
rxn01870_c: D-Fructose 1-phosphate D-glyceraldehyde-3-phosphate-lyase | D-fructose-1-phosphate <=> Glycerone-phosphate + D-Glyceraldehyde | cytosol | 4.1.2.13 | 47715_._248_._peg_._214 or 47715_._248_._peg_._2379 | -
rxn01621_c: L-Rhamnulose-1-phosphate lactaldehyde-lyase | L-Rhamnulose 1-phosphate <=> Glycerone-phosphate + L-Lactaldehyde | cytosol | 4.1.2.19 | (47715_._248_._peg_._1785 or 47715_._248_._peg_._2703) or 47715_._248_._peg_._2386 | -
rxn02263_c: L-fucose aldose-ketose-isomerase | L-Fucose <=> L-Fuculose | cytosol | 5.3.1.25, 5.3.1.3 | 47715_._248_._peg_._2702 | -
rxn01761_c: L-Rhamnose ketol-isomerase | L-Rhamnose <=> L-Rhamnulose | cytosol | 5.3.1.14 | 47715_._248_._peg_._2704 or 47715_._248_._peg_._2704 | -
rxn02161_c: ATP:L-rhamnulose 1-phosphotransferase | ATP + L-Rhamnulose <=> ADP + H+ + L-Rhamnulose 1-phosphate | cytosol | 2.7.1.5 | 47715_._248_._peg_._2701 or 47715_._248_._peg_._2706 | -
rxn01329_c: D-Mannose 6-phosphate 1,6-phosphomutase | D-mannose-6-phosphate <=> D-Mannose1-phosphate | cytosol | 5.4.2.8 | 47715_._248_._peg_._618 | -

Genes: 47715_._248_._peg_._2665, 47715_._248_._peg_._345, 47715_._248_._peg_._56, 47715_._248_._peg_._1086, 47715_._248_._peg_._331, 47715_._248_._peg_._2701, 47715_._248_._peg_._2706, 47715_._248_._peg_._57, 47715_._248_._peg_._1769, 47715_._248_._peg_._214, 47715_._248_._peg_._2379, 47715_._248_._peg_._2702, 47715_._248_._peg_._2704, 47715_._248_._peg_._1785, 47715_._248_._peg_._2703, 47715_._248_._peg_._2386, 47715_._248_._peg_._618